Organism: Escherichia coli K-12 MG1655
Source: ECMDB

Reactions of these enzymes among the pathway's metabolites:
1. Dihydroxyacetone phosphate + Hydrogen Ion + NADPH => NADP + Glycerol 3-phosphate; enzyme: Glycerol-3-phosphate dehydrogenase [NAD(P)+] (gpsA)
2. DG(19:1(9Z)/18:1(9Z)/0:0) + Hydrogen Ion + Cytidine triphosphate => Pyrophosphate + CDP-DG(19:1(9Z)/18:1(9Z)); enzyme: Phosphatidate cytidylyltransferase (cdsA)
3. CDP-DG(19:1(9Z)/18:1(9Z)) + Glycerol 3-phosphate => Hydrogen Ion + Cytidine monophosphate + PGP(18:1(9Z)/18:1(9Z)); enzyme: CDP-diacylglycerol--glycerol-3-phosphate 3-phosphatidyltransferase (pgsA)

Proteins:
1-acyl-sn-glycerol-3-phosphate acyltransferase (plsC, b3018, P26647); Acyl carrier protein (acpP, b1094, P0A6A8); CDP-diacylglycerol--glycerol-3-phosphate 3-phosphatidyltransferase (pgsA, b1912, P0ABF8); CDP-diacylglycerol--serine O-phosphatidyltransferase (pssA, b2585, P23830); Cardiolipin synthase C (clsC, b1046, P75919); Glycerol-3-phosphate acyltransferase (plsB, b4041, P0A7A7); Glycerol-3-phosphate dehydrogenase [NAD(P)+] (gpsA, b3608, P0A6S7); Phosphatidate cytidylyltransferase (cdsA, b0175, P0ABG1)

Metabolites:
CDP-DG(19:1(9Z)/18:1(9Z)); CL(17:0cycw7c/16:1(9Z)/19:0cycv8c/17:0cycw7c); Coenzyme A; Cytidine monophosphate; Cytidine triphosphate; DG(19:1(9Z)/18:1(9Z)/0:0); Dihydroxyacetone phosphate; Ethanolamine; Glycerol 3-phosphate; Hydrogen ion; L-Serine; LPA(18:1(9Z)/0:0); NADP; NADPH; Octadecenoyl-CoA (N-C18:1CoA); PE(17:0cycw7c/17:0cycw7c); PG(16:1(9Z)/19:iso); PGP(18:1(9Z)/18:1(9Z)); PS(19:iso/18:1(9Z)); Pyrophosphate; Stearoyl-CoA

Pathway: phospholipid biosynthesis (CL(17:0cycw7c/16:1(9Z)/19:0cycv8c/17:0cycw7c)) (PW001701)